# Ubiquinone and other terpenoid-quinone biosynthesis - Achromobacter sp. PD1
KEGG pathway acpd00130
Organism: Achromobacter sp. PD1 (Prokaryotes > Bacteria > Betaproteobacteria > Achromobacter)
Derived from the reference map by orthology, which does not show that the pathway is active here.
Only part of this genome's gene assignments is listed here.
Class: Metabolism > Metabolism of cofactors and vitamins

Ubiquinone (UQ), also called coenzyme Q, and plastoquinone (PQ) are electron carriers in oxidative phosphorylation and photosynthesis, respectively. The quinoid nucleus of ubiquinone is derived from the shikimate pathway; 4-hydroxybenzoate is directly formed from chorismate in bacteria, while it can be formed from either chorismate or tyrosine in yeast. The following biosynthesis of terpenoid moiety involves reactions of prenylation, decarboxylation, and three hydroxylations alternating with three methylations. The order of these reactions are somewhat different between bacteria and yeast. Phylloquinone (vitamin K1), menaquinone (vitamin K2), and tocopherol (vitamin E) are fat-soluble vitamins. Phylloquinone is a compound present in all photosynthetic plants serving as a cofactor for photosystem I-mediated electron transport. Menaquinone is an obligatory component of the electron-transfer pathway in bacteria.

Reactions:
- 2-Polyprenyl-6-hydroxyphenol => 2-Polyprenyl-6-methoxyphenol. 2-Polyprenyl-6-hydroxyphenol + S-Adenosyl-L-methionine <=> 2-Polyprenyl-6-methoxyphenol + S-Adenosyl-L-homocysteine (R08769, EC 2.1.1.222). Catalysed by 2-polyprenyl-6-hydroxyphenyl methylase / 3-demethylubiquinone-9 3-methyltransferase: ubiG (ACM1PE_04350).
- 3-Demethylubiquinol => Ubiquinol. S-Adenosyl-L-methionine + 3-Demethylubiquinol <=> S-Adenosyl-L-homocysteine + Ubiquinol (R12657, EC 2.1.1.64). Catalysed by 2-polyprenyl-6-hydroxyphenyl methylase / 3-demethylubiquinone-9 3-methyltransferase: ubiG.
- 2-Polyprenylphenol => 2-Polyprenyl-6-hydroxyphenol. 2-Polyprenylphenol + Prephenate + Acceptor <=> 2-Polyprenyl-6-hydroxyphenol + Phenylpyruvate + CO2 + Reduced acceptor (R13439, EC 1.97.1.15). Catalysed by 2-(all-trans-polyprenyl)phenol 6-hydroxylase (prephenate) UbiU: ubiU (ACM1PE_11070).
- 2-Polyprenyl-6-methoxyphenol => 2-Methoxy-6-all-trans-polyprenyl-1,4-benzoquinol. 2-Polyprenyl-6-methoxyphenol + Prephenate + Acceptor <=> 2-Methoxy-6-all-trans-polyprenyl-1,4-benzoquinol + Phenylpyruvate + CO2 + Reduced acceptor (R13440, EC 1.97.1.15). Catalysed by 2-(all-trans-polyprenyl)phenol 6-hydroxylase (prephenate) UbiU: ubiU.
- 5-Methoxy-2-methyl-3-(all-trans-polyprenyl)benzene-1,4-diol => 3-Demethylubiquinol. 5-Methoxy-2-methyl-3-(all-trans-polyprenyl)benzene-1,4-diol + Prephenate + Acceptor <=> 3-Demethylubiquinol + Phenylpyruvate + CO2 + Reduced acceptor (R13441, EC 1.97.1.15). Catalysed by 2-(all-trans-polyprenyl)phenol 6-hydroxylase (prephenate) UbiU: ubiU.
